partial TCA cycle (obligate autotrophs) in an organism or community that the file does not name
Subsystem of filtered-Reactions.tbl (DriesClose/Validation-PaRMMoSaHN), a genome-scale metabolic model of an organism or community that the file does not name. It holds 14 reactions and 2 genes.

reaction | equation | compartment | EC | gene rule | PMID
citrate hydroxymutase | Citrate <=> Isocitrate | cytosol | 4.2.1.3, 4.2.1.4 | KDHFCO_03380 | -
Isocitrate:NADP+ oxidoreductase (decarboxylating) | NADP + Isocitrate => CO2 + 2-Oxoglutarate + NADPH | cytosol | 1.1.1.42 | KDHFCO_03385 | -
Isocitrate:NADP+ oxidoreductase (decarboxylating) | NADP + Isocitrate <=> H+ + NADPH + Oxalosuccinate | cytosol | 1.1.1.42 | KDHFCO_03385 | -
oxalosuccinate carboxy-lyase (2-oxoglutarate-forming) | H+ + Oxalosuccinate => CO2 + 2-Oxoglutarate | cytosol | 1.1.1.42 | KDHFCO_03385 | -
Isocitrate:NADP+ oxidoreductase | NADP + D-threo-Isocitric acid <=> H+ + NADPH + Oxalosuccinate | cytosol | 1.1.1.42 | KDHFCO_03385 | -
Isocitrate:NADP+ oxidoreductase | NADP + D-erythro-Isocitric acid <=> H+ + NADPH + Oxalosuccinate | cytosol | 1.1.1.42 | KDHFCO_03385 | -
isocitrate hydro-lyase (cis-aconitate-forming) | Isocitrate <=> H2O + cis-Aconitate | cytosol | 4.2.1.3, 4.2.1.4 | KDHFCO_03380 | -
citrate hydro-lyase (cis-aconitate-forming) | Citrate <=> H2O + cis-Aconitate | cytosol | 4.2.1.3, 4.2.1.4 | KDHFCO_03380 | -
isocitrate hydro-lyase (cis-aconitate-forming) | D-threo-Isocitric acid <=> H2O + cis-Aconitate | cytosol | 4.2.1.3, 4.2.1.4 | KDHFCO_03380 | -
isocitrate hydro-lyase (cis-aconitate-forming) | D-erythro-Isocitric acid <=> H2O + cis-Aconitate | cytosol | 4.2.1.3, 4.2.1.4 | KDHFCO_03380 | -
citrate hydroxymutase | Citrate <=> D-threo-Isocitric acid | cytosol | 4.2.1.3, 4.2.1.4 | KDHFCO_03380 | -
Isocitrate:NADP+ oxidoreductase (decarboxylating) | NADP + D-threo-Isocitric acid => CO2 + 2-Oxoglutarate + NADPH | cytosol | 1.1.1.42 | KDHFCO_03385 | -
citrate hydroxymutase | Citrate <=> D-erythro-Isocitric acid | cytosol | 4.2.1.3, 4.2.1.4 | KDHFCO_03380 | -
Isocitrate:NADP+ oxidoreductase (decarboxylating) | NADP + D-erythro-Isocitric acid => CO2 + 2-Oxoglutarate + NADPH | cytosol | 1.1.1.42 | KDHFCO_03385 | -

Genes: KDHFCO_03385, KDHFCO_03380